Amino sugar and nucleotide sugar metabolism - Mycobacterium tuberculosis RGTB423
KEGG pathway mti00520
Organism: Mycobacterium tuberculosis RGTB423 (Prokaryotes > Bacteria > Actinomycetota > Mycobacterium)
The steps and any description are KEGG's general ones. This genome's genes are matched to them by orthology.
Only part of this genome's gene assignments is listed here.
Class: Metabolism > Glycan biosynthesis and metabolism

[UDP-Glc biosynthesis, Glc => UDP-Glc (module M00549, complete in this genome)]
1) alpha-D-Glucose => alpha-D-Glucose 6-phosphate. ATP + alpha-D-Glucose <=> ADP + alpha-D-Glucose 6-phosphate (R01786, EC 2.7.1.2). Catalysed by glucokinase: MRGA423_04050.
2) alpha-D-Glucose 6-phosphate <=> D-Glucose 1-phosphate. D-Glucose 1-phosphate <=> alpha-D-Glucose 6-phosphate (R00959, EC 5.4.2.2). Catalysed by phosphoglucomutase: MRGA423_19110.
3) D-Glucose 1-phosphate <=> UDP-glucose. UTP + D-Glucose 1-phosphate <=> Diphosphate + UDP-glucose (R00289, EC 2.7.7.9). Catalysed by UTP--glucose-1-phosphate uridylyltransferase: MRGA423_06195.

[GDP-Man biosynthesis, Fru-6P => GDP-Man (module M01000, complete in this genome)]
1) D-Fructose 6-phosphate <=> D-Mannose 6-phosphate. D-Mannose 6-phosphate <=> D-Fructose 6-phosphate (R00772, EC 5.3.1.8). Catalysed by mannose-6-phosphate isomerase: MRGA423_20405.
2) D-Mannose 6-phosphate <=> D-Mannose 1-phosphate (R01818, EC 5.4.2.8). Catalysed by phosphomannomutase: manB (MRGA423_20415), MRGA423_20780.
3) D-Mannose 1-phosphate <=> GDP-mannose. GTP + D-Mannose 1-phosphate <=> Diphosphate + GDP-mannose (R00885, EC 2.7.7.13). Catalysed by mannose-1-phosphate guanylyltransferase: MRGA423_20460.

[UDP-Galf biosynthesis, UDP-Glc => UDP-Galf (module M01004, complete in this genome)]
1) UDP-glucose <=> UDP-alpha-D-galactose (R00291, EC 5.1.3.2). Catalysed by UDP-glucose 4-epimerase: MRGA423_03140, MRGA423_21845, MRGA423_22925.
2) UDP-alpha-D-galactose <=> UDP-alpha-D-galactofuranose (R00505, EC 5.4.99.9). Catalysed by UDP-galactopyranose mutase: MRGA423_24025.

[UDP-MurNAc biosynthesis, Fru-6P => UDP-MurNAc (module M00995, partly present)]
1) D-Fructose 6-phosphate => D-Glucosamine 6-phosphate. Reaction R00768.
2) D-Glucosamine 6-phosphate <=> alpha-D-Glucosamine 1-phosphate. alpha-D-Glucosamine 1-phosphate <=> D-Glucosamine 6-phosphate (R02060, EC 5.4.2.10). Catalysed by phosphoglucosamine mutase: glmM (MRGA423_21690).
3) alpha-D-Glucosamine 1-phosphate => N-Acetyl-alpha-D-glucosamine 1-phosphate. Acetyl-CoA + alpha-D-Glucosamine 1-phosphate <=> CoA + N-Acetyl-alpha-D-glucosamine 1-phosphate (R05332, EC 2.3.1.157). Catalysed by bifunctional UDP-N-acetylglucosamine pyrophosphorylase / glucosamine-1-phosphate N-acetyltransferase: glmU (MRGA423_06335).
4) N-Acetyl-alpha-D-glucosamine 1-phosphate => UDP-N-acetyl-alpha-D-glucosamine. UTP + N-Acetyl-alpha-D-glucosamine 1-phosphate <=> Diphosphate + UDP-N-acetyl-alpha-D-glucosamine (R00416, EC 2.7.7.23). Catalysed by bifunctional UDP-N-acetylglucosamine pyrophosphorylase / glucosamine-1-phosphate N-acetyltransferase: glmU.
5) UDP-N-acetyl-alpha-D-glucosamine => UDP-N-acetyl-3-(1-carboxyvinyl)-D-glucosamine. Reaction R00660.
6) UDP-N-acetyl-3-(1-carboxyvinyl)-D-glucosamine => UDP-N-acetylmuramate. UDP-N-acetylmuramate + NAD+ <=> UDP-N-acetyl-3-(1-carboxyvinyl)-D-glucosamine + NADH + H+ (R03191, EC 1.3.1.98). Catalysed by UDP-N-acetylmuramate dehydrogenase: murB (MRGA423_03030). Alternatively: UDP-N-acetylmuramate + NADP+ <=> UDP-N-acetyl-3-(1-carboxyvinyl)-D-glucosamine + NADPH + H+ (R03192, EC 1.3.1.98). Catalysed by UDP-N-acetylmuramate dehydrogenase: murB.

[Further reactions]
UDP-glucose => UDP-glucuronate. UDP-glucose + H2O + 2 NAD+ <=> UDP-glucuronate + 2 NADH + 2 H+ (R00286, EC 1.1.1.22). Catalysed by UDPglucose 6-dehydrogenase: MRGA423_02045.
alpha-D-Galactose 1-phosphate <=> UDP-alpha-D-galactose. UDP-glucose + alpha-D-Galactose 1-phosphate <=> D-Glucose 1-phosphate + UDP-alpha-D-galactose (R00955, EC 2.7.7.12). Catalysed by UDPglucose--hexose-1-phosphate uridylyltransferase: MRGA423_03850.
N-Acetyl-D-glucosamine 6-phosphate => D-Glucosamine 6-phosphate. N-Acetyl-D-glucosamine 6-phosphate + H2O <=> D-Glucosamine 6-phosphate + Acetate (R02059, EC 3.5.1.25). Catalysed by N-acetylglucosamine-6-phosphate deacetylase: MRGA423_20935.
Chitobiose => N-Acetyl-D-glucosamine. Chitobiose + H2O <=> 2 N-Acetyl-D-glucosamine (R00022, EC 3.2.1.52). Catalysed by beta-N-acetylhexosaminidase: MRGA423_01535.
alpha-D-Glucose 6-phosphate <=> beta-D-Fructose 6-phosphate (R02740, EC 5.3.1.9). Catalysed by glucose-6-phosphate isomerase: pgi (MRGA423_05925).
alpha-D-Glucose 6-phosphate <=> D-Fructose 6-phosphate (R13199, EC 5.3.1.9). Catalysed by glucose-6-phosphate isomerase: pgi.
D-Glucose 1-phosphate <=> ADP-glucose. ATP + D-Glucose 1-phosphate <=> Diphosphate + ADP-glucose (R00948, EC 2.7.7.27). Catalysed by glucose-1-phosphate adenylyltransferase: glgC (MRGA423_07560).
D-Glucose 1-phosphate => dTDP-glucose. dTTP + D-Glucose 1-phosphate <=> Diphosphate + dTDP-glucose (R02328, EC 2.7.7.24). Catalysed by glucose-1-phosphate thymidylyltransferase: MRGA423_02105.
UDP-L-arabinose <=> UDP-L-arabinofuranose (R09009, EC 5.4.99.9). Catalysed by UDP-galactopyranose mutase: MRGA423_24025.

[Modules complete in this genome]
UDP-Glc biosynthesis, Glc => UDP-Glc (M00549)
UDP-Galf biosynthesis, UDP-Glc => UDP-Galf (M01004)
GDP-Man biosynthesis, Fru-6P => GDP-Man (M01000)
